iHN637_CO (FrekMown/chemocobra): Folate Metabolism
Organism: an organism or community that the file does not name
7 reactions and 12 genes.
The model file names no subsystems; reactions are grouped by the subsystem or pathway that their identifiers have in BiGG, VMH, KEGG or MetaCyc, so a group may be only a fragment of its pathway.

1. Folate reductase, EC 1.5.1.3
   Folate + NADPH => 7,8-Dihydrofolate + NADP+  (cytosol)
   Genes: CLJU_RS12050

2. Formate-tetrahydrofolate ligase, EC 6.3.4.3
   ATP + Formate + 5,6,7,8-Tetrahydrofolate => 10-Formyltetrahydrofolate + ADP + Phosphate  (cytosol)
   Genes: CLJU_RS18540

3. Methenyltetrahydrofolate cyclohydrolase, EC 1.5.1.15, 3.5.4.9
   H2O + 5,10-Methenyltetrahydrofolate <=> 10-Formyltetrahydrofolate + H+  (cytosol)
   Genes: CLJU_RS18530 or CLJU_RS18535

4. Glycine Cleavage System, EC 1.4.4.2, 1.8.1.4, 2.1.2.10
   Glycine + NAD+ + 5,6,7,8-Tetrahydrofolate => CO2 + 5,10-Methylenetetrahydrofolate + NADH + Ammonium  (cytosol)
   Genes: (CLJU_RS11890 or CLJU_RS18485) and (CLJU_RS11880 and CLJU_RS11885) and CLJU_RS11895 and CLJU_RS18515

5. Methylenetetrahydrofolate dehydrogenase (NADP), EC 1.5.1.5
   5,10-Methylenetetrahydrofolate + NADP+ <=> 5,10-Methenyltetrahydrofolate + NADPH  (cytosol)
   Genes: CLJU_RS18530

6. 2-amino-4-hydroxy-6-hydroxymethyldihydropteridine diphosphokinase
   2 Amino 4 hydroxy 6 hydroxymethyl 7 8 dihydropteridine + ATP => 2 Amino 4 hydroxy 6 hydroxymethyl 7 8 dihydropteridine diphosphate + AMP + H+  (cytosol)
   Genes: CLJU_RS03130

7. TetrahydrofolateL glutamate gamma ligase  ADP forming, EC 6.3.2.17
   ATP + L-Glutamate + 5,6,7,8-Tetrahydrofolate <=> ADP + H+ + Phosphate + Tetrahydrofolyl Glu 2  (cytosol)
   Genes: CLJU_RS17100